Pathway: Homologous recombination - Borreliella garinii NMJW1
KEGG pathway bgn03440
Organism: Borreliella garinii NMJW1 (Prokaryotes > Bacteria > Spirochaetota > Borreliella)
The steps and any description are KEGG's general ones. This genome's genes are matched to them by orthology.
Class: Genetic Information Processing > Replication and repair

Genes
BgCN_0258: single-stranded-DNA-specific exonuclease [K07462; EC 3.1.-.-]
BgCN_0115: single-stranded DNA-binding protein [K03111]
BgCN_0132: recombinase A [K03553]
BgCN_0565: DNA polymerase I [K02335; EC 2.7.7.7]
BgCN_0023: Holliday junction DNA helicase RuvA [K03550]
BgCN_0022: Holliday junction DNA helicase RuvB [K03551; EC 5.6.2.4]
BgCN_0599: ATP-dependent DNA helicase RecG [K03655; EC 5.6.2.4]
BgCN_0659: exodeoxyribonuclease V, beta chain [K03582; EC 3.1.11.5]
BgCN_0660: exodeoxyribonuclease V, gamma chain [K03583; EC 3.1.11.5]
BgCN_0658: exodeoxyribonuclease V, alpha chain [K03581; EC 3.1.11.5]
BgCN_0597: DNA polymerase III subunit alpha [K02337; EC 2.7.7.7]
BgCN_0451: DNA polymerase III, subunit beta [K02338; EC 2.7.7.7]
BgCN_0481: DNA polymerase III subunits gamma and tau [K02343; EC 2.7.7.7]
BgCN_0794: hypothetical protein [K02343; EC 2.7.7.7]
BgCN_0470: hypothetical protein [K02340; EC 2.7.7.7]
BgCN_0014: primosomal protein N [K04066; EC 5.6.2.4]
